One subsystem of Fusarium_graminearum_carvefungi_52biomass_shared_interface (JorgeAEP/JorgeEspejel_MasterThesis), a genome-scale metabolic model of Fusarium graminearum: 55 reactions and 22 genes.
The model file names no subsystems; reactions are grouped by the subsystem or pathway that their identifiers have in BiGG, VMH, KEGG or MetaCyc, so a group may be only a fragment of its pathway.

1. UMP:diphosphate phospho-D-ribosyltransferase (2.4.2.9)
   5-O-phosphonato-alpha-D-ribofuranosyl diphosphate(5-) + uracil -> diphosphate(3-) + UMP(2-)  (cytosol)
   Genes: FGSG_04155 or XP_011327248.1

2. Orotidine-5'-phosphate:diphosphate phospho-D-ribosyl-transferase (2.4.2.10)
   orotate + 5-O-phosphonato-alpha-D-ribofuranosyl diphosphate(5-) <-> orotidine 5'-phosphate(3-) + diphosphate(3-)  (cytosol)
   Genes: XP_011323659.1

3. orotidine-5'-phosphate carboxy-lyase (UMP-forming) (4.1.1.23)
   H+ + orotidine 5'-phosphate(3-) -> CO2 + UMP(2-)  (cytosol)
   Genes: XP_011323659.1

4. dUTP:uridine 5'-phosphotransferase (2.7.1.48)
   dUTP(4-) + uridine <-> dUDP(3-) + H+ + UMP(2-)  (cytosol)
   Genes: FGSG_02476

5. ATP:dUMP phosphotransferase (2.7.4.4|2.7.4.9)
   ATP(4-) + dUMP(2-) <-> ADP(3-) + dUDP(3-)  (cytosol)
   Genes: FGSG_08970

6. ATP:UDP phosphotransferase (2.7.4.6)
   ATP(4-) + UDP(3-) <-> ADP(3-) + UTP(4-)  (cytosol)
   Genes: XP_011324585.1

7. ATP:CDP phosphotransferase (2.7.4.6)
   ATP(4-) + CDP(3-) <-> ADP(3-) + CTP(4-)  (cytosol)
   Genes: XP_011324585.1

8. ATP:dTDP phosphotransferase (2.7.4.6)
   ATP(4-) + dTDP(3-) <-> ADP(3-) + dTTP(4-)  (cytosol)
   Genes: XP_011324585.1

9. ATP:dUDP phosphotransferase (2.7.4.6)
   ATP(4-) + dUDP(3-) <-> ADP(3-) + dUTP(4-)  (cytosol)
   Genes: XP_011324585.1

10. ATP:dCDP phosphotransferase (2.7.4.6)
   ATP(4-) + dCDP(3-) <-> ADP(3-) + dCTP(4-)  (cytosol)
   Genes: XP_011324585.1

11. ATP:dTMP phosphotransferase (2.7.4.9|2.7.4.12)
   ATP(4-) + dTMP(2-) <-> ADP(3-) + dTDP(3-)  (cytosol)
   Genes: FGSG_08970

12. dTDP phosphohydrolase (3.6.1.5)
   dTDP(3-) + H2O -> dTMP(2-) + H+ + phosphate  (cytosol)
   Genes: FGSG_04270

13. dCTP:uridine 5'-phosphotransferase (2.7.1.48)
   dCTP(4-) + uridine -> dCDP(3-) + H+ + UMP(2-)  (cytosol)
   Genes: FGSG_02476

14. dCDP nucleotidohydrolase (3.6.1.12)
   dCDP(3-) + H2O -> dCMP(2-) + H+ + phosphate  (cytosol)
   Genes: FGSG_09100

15. ATP:dCMP phosphotransferase (2.7.4.14|2.7.4.25)
   ATP(4-) + dCMP(2-) -> ADP(3-) + dCDP(3-)  (cytosol)
   Genes: XP_011326830.1

16. dCMP aminohydrolase (3.5.4.12)
   dCMP(2-) + H2O + H+ -> dUMP(2-) + ammonium  (cytosol)
   Genes: FGSG_10227

17. 5.10-Methylenetetrahydrofolate:dUMP C-methyltransferase (2.1.1.45)
   dUMP(2-) + (6R)-5,10-methylenetetrahydrofolate(2-) -> dihydrofolate(2-) + dTMP(2-)  (cytosol)
   Genes: XP_011316820.1

18. UMP/CMP kinase (2.7.4.14|2.7.4.4)
   ATP(4-) + UMP(2-) -> ADP(3-) + UDP(3-)  (cytosol)
   Genes: XP_011326830.1

19. 2'-Deoxyuridine 5'-diphosphate:oxidized-thioredoxin 2'-oxidoreductase (1.17.4.1)
   reduced thioredoxin + UDP(3-) -> dUDP(3-) + H2O + oxidized thioredoxin  (cytosol)
   Genes: XP_011323678.1

20. NADPH:oxidized-thioredoxin oxidoreductase (1.8.1.9)
   NADPH(4-) + oxidized thioredoxin + H+ -> NADP(3-) + reduced thioredoxin  (cytosol)
   Genes: XP_011316598.1

21. 2'-Deoxycytidine diphosphate:oxidized-thioredoxin 2'-oxidoreductase (1.17.4.1)
   CDP(3-) + reduced thioredoxin -> dCDP(3-) + H2O + oxidized thioredoxin  (cytosol)
   Genes: XP_011323678.1

22. UDP phosphohydrolase (3.6.1.5|3.6.1.6)
   H2O + UDP(3-) -> H+ + phosphate + UMP(2-)  (cytosol)
   Genes: FGSG_04270

23. dCTP:cytidine 5'-phosphotransferase (2.7.1.48)
   cytidine + dCTP(4-) -> CMP(2-) + dCDP(3-) + H+  (cytosol)
   Genes: FGSG_02476

24. ATP:CMP phosphotransferase (2.7.4.14|2.7.4.25)
   ATP(4-) + CMP(2-) -> ADP(3-) + CDP(3-)  (cytosol)
   Genes: XP_011326830.1

25. CDP phosphohydrolase (3.6.1.5)
   CDP(3-) + H2O -> CMP(2-) + H+ + phosphate  (cytosol)
   Genes: FGSG_04270

26. cytidine-5'-monophosphate phosphohydrolase (3.1.3.5|3.1.3.91)
   CMP(2-) + H2O -> cytidine + phosphate  (cytosol)
   Genes: FGSG_04235

27. ATP:cytidine 5'-phosphotransferase (2.7.1.48)
   ATP(4-) + cytidine -> ADP(3-) + CMP(2-) + H+  (cytosol)
   Genes: FGSG_02476

28. GTP:cytidine 5'-phosphotransferase (2.7.1.48)
   cytidine + GTP(4-) -> CMP(2-) + GDP(3-) + H+  (cytosol)
   Genes: FGSG_02476

29. dATP:cytidine 5'-phosphotransferase (2.7.1.48)
   cytidine + dATP(4-) -> CMP(2-) + dADP(3-) + H+  (cytosol)
   Genes: FGSG_02476

30. ITP:cytidine 5'-phosphotransferase (2.7.1.48)
   cytidine + ITP(4-) -> CMP(2-) + H+ + IDP(3-)  (cytosol)
   Genes: FGSG_02476

31. UTP:cytidine 5'-phosphotransferase (2.7.1.48)
   cytidine + UTP(4-) -> CMP(2-) + H+ + UDP(3-)  (cytosol)
   Genes: FGSG_02476

32. dUTP:cytidine 5'-phosphotransferase (2.7.1.48)
   cytidine + dUTP(4-) -> CMP(2-) + dUDP(3-) + H+  (cytosol)
   Genes: FGSG_02476

33. dGTP:cytidine 5'-phosphotransferase (2.7.1.48)
   cytidine + dGTP(4-) -> CMP(2-) + dGDP(3-) + H+  (cytosol)
   Genes: FGSG_02476

34. dTTP:cytidine 5'-phosphotransferase (2.7.1.48)
   cytidine + dTTP(4-) -> CMP(2-) + dTDP(3-) + H+  (cytosol)
   Genes: FGSG_02476

35. Cytidine aminohydrolase (3.5.4.5)
   cytidine + H2O + H+ -> ammonium + uridine  (cytosol)
   Genes: FGSG_00409

36. dGTP:uridine 5'-phosphotransferase (2.7.1.48)
   dGTP(4-) + uridine -> dGDP(3-) + H+ + UMP(2-)  (cytosol)
   Genes: FGSG_02476

37. UTP:uridine 5'-phosphotransferase (2.7.1.48)
   uridine + UTP(4-) -> H+ + UDP(3-) + UMP(2-)  (cytosol)
   Genes: FGSG_02476

38. dTTP:uridine 5'-phosphotransferase (2.7.1.48)
   dTTP(4-) + uridine -> dTDP(3-) + H+ + UMP(2-)  (cytosol)
   Genes: FGSG_02476

39. ITP:uridine 5'-phosphotransferase (2.7.1.48)
   ITP(4-) + uridine -> H+ + IDP(3-) + UMP(2-)  (cytosol)
   Genes: FGSG_02476

40. dATP:uridine 5'-phosphotransferase (2.7.1.48)
   dATP(4-) + uridine -> dADP(3-) + H+ + UMP(2-)  (cytosol)
   Genes: FGSG_02476

41. ATP:uridine 5'-phosphotransferase (2.7.1.48)
   ATP(4-) + uridine -> ADP(3-) + H+ + UMP(2-)  (cytosol)
   Genes: FGSG_02476

42. GTP:uridine 5'-phosphotransferase (2.7.1.48)
   GTP(4-) + uridine -> GDP(3-) + H+ + UMP(2-)  (cytosol)
   Genes: FGSG_02476

43. dCTP nucleotidohydrolase  (3.6.1.12)
   dCTP(4-) + H2O -> dCMP(2-) + H+ + diphosphate(3-)  (cytosol)
   Genes: FGSG_09100

44. dUTP nucleotidohydrolase (3.6.1.9|3.6.1.19|3.6.1.23)
   dUTP(4-) + H2O -> dUMP(2-) + H+ + diphosphate(3-)  (cytosol)
   Genes: XP_011316639.1

45. dTTP nucleotidohydrolase (3.6.1.5)
   dTTP(4-) + H2O -> dTDP(3-) + H+ + phosphate  (cytosol)
   Genes: FGSG_04270

46. CDP phosphohydrolase (3.6.1.5)
   CTP(4-) + H2O -> CDP(3-) + H+ + phosphate  (cytosol)
   Genes: FGSG_04270

47. UTP phosphohydrolase (3.6.1.5|3.6.1.39)
   H2O + UTP(4-) -> H+ + phosphate + UDP(3-)  (cytosol)
   Genes: FGSG_04270

48. UTP:L-glutamine amido-ligase (ADP-forming) (6.3.4.2)
   ATP(4-) + L-glutamine zwitterion + H2O + UTP(4-) -> ADP(3-) + CTP(4-) + L-glutamate + 2 H+ + phosphate  (cytosol)
   Genes: XP_011327729.1

49. deoxycytidine aminohydrolase (3.5.4.5)
   2'-deoxycytidine + H2O + H+ -> 2'-deoxyuridine + ammonium  (cytosol)
   Genes: FGSG_00409

50. uracil hydro-lyase (adding D-ribose 5-phosphate pseudouridine-5'-phosphate-forming) (4.2.1.70), EC 5.4.99.-, 5.4.99.25, 5.4.99.44, 5.4.99.45
   aldehydo-D-ribose 5-phosphate(2-) + uracil -> H2O + pseudouridine 5'-phosphate(2-)  (cytosol)
   Genes: FGSG_07326

51. HCO3-:L-glutamine amido-ligase (ADP-forming. carbamate-phosphorylating) (6.3.5.5)
   2 ATP(4-) + L-glutamine zwitterion + H2O + hydrogencarbonate -> 2 ADP(3-) + carbamoyl phosphate(2-) + L-glutamate + 2 H+ + phosphate  (cytosol)
   Genes: FGSG_09638

52. carbamoyl-phosphate:L-aspartate carbamoyltransferase (2.1.3.2)
   L-aspartate + carbamoyl phosphate(2-) -> N-carbamoyl-L-aspartate(2-) + H+ + phosphate  (cytosol)
   Genes: FGSG_09638

53. (S)-dihydroorotate amidohydrolase (3.5.2.3)
   N-carbamoyl-L-aspartate(2-) + H+ <-> (S)-dihydroorotate + H2O  (cytosol)
   Genes: FGSG_05862

54. (S)-dihydroorotate:quinone oxidoreductase (1.3.5.2)
   (S)-dihydroorotate [cytosol] + ubiquinone-6 [mitochondrion] -> orotate [cytosol] + ubiquinol-6 [mitochondrion]
   Genes: FGSG_09678

55. (S)-dihydroorotate:quinone oxidoreductase (1.3.98.1)
   (S)-dihydroorotate + fumarate(2-) -> orotate + succinate(2-)  (cytosol)
   Genes: FGSG_03777

Genes: XP_011323678.1, FGSG_09678, FGSG_03777, XP_011316598.1, XP_011316820.1, FGSG_09638, XP_011323659.1, FGSG_04155, XP_011327248.1, FGSG_02476, XP_011326830.1, FGSG_08970, XP_011324585.1, FGSG_04235, FGSG_05862, FGSG_10227, FGSG_00409, FGSG_09100, XP_011316639.1, FGSG_04270, FGSG_07326, XP_011327729.1

Subsystem: Pyrimidine metabolism